Cardiolipin Biosynthesis CL(13:0/13:0/i-16:0/17:0) (SMP0225398)

Organism: Homo sapiens
Category: Metabolite Pathway / Metabolic

Reactions among these elements:
1. Dihydroxyacetone phosphate + NADH => Glycerol 3-phosphate + NAD; catalyst: Glycerol-3-phosphate dehydrogenase [NAD(+)], cytoplasmic (GPD1)

Proteins:
Glycerol-3-phosphate dehydrogenase [NAD(+)], cytoplasmic (GPD1, P21695); 1-Acyl-sn-glycerol-3-phosphate acyltransferase epsilon (AGPAT5, Q9NUQ2); Phosphatidate cytidylyltransferase 2 (CDS2, O95674); CDP-diacylglycerol--glycerol-3-phosphate 3-phosphatidyltransferase, mitochondrial (PGS1, Q32NB8); Phosphatidylglycerophosphatase and protein-tyrosine phosphatase 1 (PTPMT1, Q8WUK0); Cardiolipin synthase (CRLS1, Q9UJA2); Glycerol-3-phosphate acyltransferase

Genes in the diagram:
GPAM

Metabolites:
Coenzyme A; Cytidine monophosphate; Cytidine triphosphate; Dihydroxyacetone phosphate; Glycerol 3-phosphate; Hydrogen Ion; NAD; NADH; PG(16:0/16:0); Phosphate; Pyrophosphate; Tridecanoyl-CoA; Water

Description:
Cardiolipin (CL) is an important component of the inner mitochondrial membrane where it constitutes about 20% of the total lipid composition. It is essential for the optimal function of numerous enzymes that are involved in mitochondrial energy metabolism (Wikipedia). Cardiolipin biosynthesis occurs mainly in the mitochondria, but there also exists an alternative synthesis route for CDP-diacylglycerol that takes place in the endoplasmic reticulum. This second route may supplement this pathway. All membrane-localized enzymes are coloured dark green in the image. First, dihydroxyacetone phosphate (or glycerone phosphate) from glycolysis is used by the cytosolic enzyme glycerol-3-phosphate dehydrogenase [NAD(+)] to synthesize sn-glycerol 3-phosphate. Second, the mitochondrial outer membrane enzyme glycerol-3-phosphate acyltransferase esterifies an acyl-group to the sn-1 position of sn-glycerol 3-phosphate to form 1-acyl-sn-glycerol 3-phosphate (lysophosphatidic acid or LPA). Third, the enzyme 1-acyl-sn-glycerol-3-phosphate acyltransferase converts LPA into phosphatidic acid (PA or 1,2-diacyl-sn-glycerol 3-phosphate) by esterifying an acyl-group to the sn-2 position of the glycerol backbone. PA is then transferred to the inner mitochondrial membrane to continue cardiolipin synthesis. Fourth, magnesium-dependent phosphatidate cytidylyltransferase catalyzes the conversion of PA into CDP-diacylglycerol. Fifth, CDP-diacylglycerol--glycerol-3-phosphate 3-phosphatidyltransferase synthesizes phosphatidylglycerophosphate (PGP). Sixth, phosphatidylglycerophosphatase and protein-tyrosine phosphatase dephosphorylates PGP to form phosphatidylglycerol (PG). Last, cardiolipin synthase catalyzes the synthesis of cardiolipin by transferring a phosphatidyl group from a second CDP-diacylglycerol to PG. It requires a divalent metal cation cofactor.

References:
PMID 16678169, PMID 21173190, PMID 22409430, PMID 18238778, PMID 16460752, PMID 24549054, PMID 7772607, PMID 14702039, PMID 17974005